KBase model GCF_002240355.1: Pyruvate metabolism
Organism: Prauserella marina
11 reactions and 16 genes.
The model file names no subsystems; reactions are grouped by the subsystem or pathway that their identifiers have in BiGG, VMH, KEGG or MetaCyc, so a group may be only a fragment of its pathway.

reaction | equation | compartment | EC | gene rule | PMID
rxn01053_c0: (S)-lactaldehyde:NAD+ oxidoreductase | H2O + NAD + L-Lactaldehyde ⇌ NADH + 2 H+ + L-Lactate | cytosol | 1.2.1.-, 1.2.1.21, 1.2.1.22 | BAY61_RS30045 | -
rxn00145_c0: (S)-Lactate:ferricytochrome-c 2-oxidoreductase | 2 Cytochrome c3+ + L-Lactate ⇌ Pyruvate + 2 H+ + 2 Cytochrome c2+ | cytosol | 1.1.2.3 | BAY61_RS07385 | -
rxn00152_c0: Pyruvate:oxygen 2-oxidoreductase (phosphorylating) | O2 + Phosphate + Pyruvate + H+ → CO2 + H2O2 + Acetylphosphate | cytosol | 1.2.3.3 | BAY61_RS18315 | -
rxn00227_c0: Acetyl phosphate phosphohydrolase | H2O + Acetylphosphate → Phosphate + Acetate + H+ | cytosol | 3.6.1.7 | BAY61_RS06735 | -
rxn00147_c0: ATP:pyruvate,water phosphotransferase | H2O + ATP + Pyruvate → Phosphate + AMP + Phosphoenolpyruvate + 3 H+ | cytosol | 2.7.9.2 | BAY61_RS05230 and BAY61_RS25310 | -
rxn00151_c0: ATP:pyruvate,phosphate phosphotransferase | ATP + Phosphate + Pyruvate ⇌ PPi + AMP + Phosphoenolpyruvate + 2 H+ | cytosol | 2.7.9.1 | BAY61_RS19265 | -
rxn01274_c0: (R)-S-Lactoylglutathione hydrolase | H2O + (R)-S-Lactoylglutathione → GSH + H+ + D-Lactate | cytosol | 3.1.2.6 | BAY61_RS20395 and BAY61_RS05865 | -
rxn01834_c0: (R)-S-Lactoylglutathione methylglyoxal-lyase (isomerizing) | (R)-S-Lactoylglutathione ⇌ GSH + 2-Oxopropanal | cytosol | 4.4.1.5 | BAY61_RS22230 and BAY61_RS10235 and BAY61_RS10055 | -
rxn00330_c0: acetyl-CoA:glyoxylate C-acetyltransferase (thioester-hydrolysing, carboxymethyl-forming) | H2O + Acetyl-CoA + Glyoxalate → CoA + H+ + L-Malate | cytosol | 2.3.3.9, 4.1.3.2 | BAY61_RS06775 and BAY61_RS24255 | -
rxn00159_c0: (S)-malate:NAD+ oxidoreductase (decarboxylating) | NAD + L-Malate → NADH + CO2 + Pyruvate | cytosol | 1.1.1.38, 1.1.1.39 | BAY61_RS26185 | -
rxn00161_c0: (S)-Malate:NADP+ oxidoreductase(oxaloacetate-decarboxylating) | NADP + L-Malate → NADPH + CO2 + Pyruvate | cytosol | 1.1.1.40 | BAY61_RS28235 | -

Genes: BAY61_RS18315, BAY61_RS05230, BAY61_RS25310, BAY61_RS07385, BAY61_RS30045, BAY61_RS19265, BAY61_RS26185, BAY61_RS06735, BAY61_RS28235, BAY61_RS20395, BAY61_RS05865, BAY61_RS06775, BAY61_RS24255, BAY61_RS22230, BAY61_RS10235, BAY61_RS10055